Acarbose and validamycin biosynthesis - Streptococcus suis SC070731 (serotype 2)
KEGG pathway ssus00525
Organism: Streptococcus suis SC070731 (serotype 2) (Prokaryotes > Bacteria > Bacilli > Streptococcus)
Projected from a reference pathway through KEGG orthologs, so not all of it need apply to this organism.
Class: Metabolism > Biosynthesis of other secondary metabolites

## Reactions
  D-Glucose 1-phosphate => dTDP-glucose. dTTP + D-Glucose 1-phosphate <=> Diphosphate + dTDP-glucose (R02328, EC 2.7.7.24). Catalysed by glucose-1-phosphate thymidylyltransferase: NJAUSS_1199.
  dTDP-glucose => dTDP-4-oxo-6-deoxy-D-glucose. dTDP-glucose <=> dTDP-4-oxo-6-deoxy-D-glucose + H2O (R06513, EC 4.2.1.46). Catalysed by dTDP-glucose 4,6-dehydratase: NJAUSS_1196.
